# Cardiolipin Biosynthesis CL(18:0/20:3(11Z,14Z,17Z)/18:2(9Z,12Z)/18:4(6Z,9Z,12Z,15Z)) (SMP0247965)

Organism: Homo sapiens
Category: Metabolite Pathway / Metabolic

## Description
Cardiolipin (CL) is an important component of the inner mitochondrial membrane where it constitutes about 20% of the total lipid composition. It is essential for the optimal function of numerous enzymes that are involved in mitochondrial energy metabolism (Wikipedia). Cardiolipin biosynthesis occurs mainly in the mitochondria, but there also exists an alternative synthesis route for CDP-diacylglycerol that takes place in the endoplasmic reticulum. This second route may supplement this pathway. All membrane-localized enzymes are coloured dark green in the image. First, dihydroxyacetone phosphate (or glycerone phosphate) from glycolysis is used by the cytosolic enzyme glycerol-3-phosphate dehydrogenase [NAD(+)] to synthesize sn-glycerol 3-phosphate. Second, the mitochondrial outer membrane enzyme glycerol-3-phosphate acyltransferase esterifies an acyl-group to the sn-1 position of sn-glycerol 3-phosphate to form 1-acyl-sn-glycerol 3-phosphate (lysophosphatidic acid or LPA). Third, the enzyme 1-acyl-sn-glycerol-3-phosphate acyltransferase converts LPA into phosphatidic acid (PA or 1,2-diacyl-sn-glycerol 3-phosphate) by esterifying an acyl-group to the sn-2 position of the glycerol backbone. PA is then transferred to the inner mitochondrial membrane to continue cardiolipin synthesis. Fourth, magnesium-dependent phosphatidate cytidylyltransferase catalyzes the conversion of PA into CDP-diacylglycerol. Fifth, CDP-diacylglycerol--glycerol-3-phosphate 3-phosphatidyltransferase synthesizes phosphatidylglycerophosphate (PGP). Sixth, phosphatidylglycerophosphatase and protein-tyrosine phosphatase dephosphorylates PGP to form phosphatidylglycerol (PG). Last, cardiolipin synthase catalyzes the synthesis of cardiolipin by transferring a phosphatidyl group from a second CDP-diacylglycerol to PG. It requires a divalent metal cation cofactor.

## Reactions among these elements
1. Dihydroxyacetone phosphate + NADH => Glycerol 3-phosphate + NAD; catalysed by Glycerol-3-phosphate dehydrogenase [NAD(+)], cytoplasmic (GPD1)

## Proteins
Glycerol-3-phosphate dehydrogenase [NAD(+)], cytoplasmic (GPD1, P21695); 1-Acyl-sn-glycerol-3-phosphate acyltransferase epsilon (AGPAT5, Q9NUQ2); Phosphatidate cytidylyltransferase 2 (CDS2, O95674); CDP-diacylglycerol--glycerol-3-phosphate 3-phosphatidyltransferase, mitochondrial (PGS1, Q32NB8); Phosphatidylglycerophosphatase and protein-tyrosine phosphatase 1 (PTPMT1, Q8WUK0); Cardiolipin synthase (CRLS1, Q9UJA2); Glycerol-3-phosphate acyltransferase

## Genes in the diagram
GPAM

## Metabolites
Coenzyme A; Cytidine monophosphate; Cytidine triphosphate; Dihydroxyacetone phosphate; Eicosatrienoyl-CoA; Glycerol 3-phosphate; Heptadecanoyl-CoA; Hydrogen Ion; LysoPA(18:0/0:0); NAD; NADH; PG(16:0/16:0); Phosphate; Pyrophosphate; Water

## References
PMID 16678169, PMID 21173190, PMID 22409430, PMID 16460752, PMID 24549054, PMID 7772607, PMID 14702039, PMID 17974005